Transport, extracellular in Bifidobacterium boum DSM 20432 (part 2 of 2)
Subsystem of AGORA 1.03 Bifidobacterium boum DSM 20432, a genome-scale metabolic model of Bifidobacterium boum DSM 20432. It holds 158 reactions and 80 genes.

reaction | equation | compartment | EC | gene rule | PMID
HYXNti: Hypoxanthine transport irreversible | Hypoxanthine [extracellular space] => Hypoxanthine [cytosol] | several | - | g.239935.CDS.1223 | -
ILEabc: L-isoleucine transport via ABC system | ATP [cytosol] + H2O [cytosol] + L-isoleucine [extracellular space] => ADP [cytosol] + H+ [cytosol] + L-isoleucine [cytosol] + phosphate [cytosol] | several | - | (g.239935.CDS.1501 or g.239935.CDS.1767) or (g.239935.CDS.61 or g.239935.CDS.1037 or g.239935.CDS.1459) or (g.239935.CDS.1023 or g.239935.CDS.1811) or (g.239935.CDS.1213 or g.239935.CDS.1608) or (g.239935.CDS.1749 or g.239935.CDS.1465) | -
ISETACabc: isethionate transport via ABC system | ATP [cytosol] + H2O [cytosol] + Isethionic acid [extracellular space] => ADP [cytosol] + H+ [cytosol] + Isethionic acid [cytosol] + phosphate [cytosol] | several | - | unknown gene and g.239935.CDS.8 and unknown gene | -
LCTSabc: lactose transport via ABC system (import) | ATP [cytosol] + H2O [cytosol] + Lactose [extracellular space] => ADP [cytosol] + H+ [cytosol] + Lactose [cytosol] + phosphate [cytosol] | several | - | - | -
LCYSTabc: L-cysteate transport via ABC system | L-cysteate(1-) [extracellular space] + ATP [cytosol] + H2O [cytosol] => L-cysteate(1-) [cytosol] + ADP [cytosol] + H+ [cytosol] + phosphate [cytosol] | several | - | unknown gene and g.239935.CDS.8 and unknown gene | -
LEUabc: L-leucine transport via ABC system | ATP [cytosol] + H2O [cytosol] + L-leucine [extracellular space] => ADP [cytosol] + H+ [cytosol] + L-leucine [cytosol] + phosphate [cytosol] | several | - | (g.239935.CDS.1501 or g.239935.CDS.1767) or (g.239935.CDS.1037 or g.239935.CDS.61 or g.239935.CDS.1459) or (g.239935.CDS.1023 or g.239935.CDS.1811) or (g.239935.CDS.1213 or g.239935.CDS.1608) or (g.239935.CDS.1465 or g.239935.CDS.1749) | -
L_LACt2r: L-Lactate Reversible Transport via Proton Symport | H+ [extracellular space] + (S)-lactate [extracellular space] <=> H+ [cytosol] + (S)-lactate [cytosol] | several | - | - | -
MALTHXabc: maltohexaose transport via ABC system | ATP [cytosol] + H2O [cytosol] + Maltohexaose [extracellular space] => ADP [cytosol] + H+ [cytosol] + Maltohexaose [cytosol] + phosphate [cytosol] | several | - | g.239935.CDS.708 or g.239935.CDS.27 or g.239935.CDS.1587 or g.239935.CDS.858 | -
MALTTRabc: Maltotriose transport via ABC system | ATP [cytosol] + H2O [cytosol] + maltotriose [extracellular space] => ADP [cytosol] + H+ [cytosol] + maltotriose [cytosol] + phosphate [cytosol] | several | 3.6.3 | g.239935.CDS.1587 and g.239935.CDS.858 and g.239935.CDS.708 and g.239935.CDS.27 | -
MALTabc: maltose transport via ABC system | ATP [cytosol] + H2O [cytosol] + Maltose [extracellular space] => ADP [cytosol] + H+ [cytosol] + Maltose [cytosol] + phosphate [cytosol] | several | 3.6.3.19 | g.239935.CDS.1587 or ((g.239935.CDS.764 or g.239935.CDS.1285) and (g.239935.CDS.870 or g.239935.CDS.1528) and (g.239935.CDS.638 or g.239935.CDS.1626)) or (g.239935.CDS.27 and g.239935.CDS.708 and g.239935.CDS.858) | -
MALTpts: maltose transport via PEP:Pyr PTS | Maltose [extracellular space] + Phosphoenolpyruvate [cytosol] => Maltose 6-phosphate [cytosol] + pyruvate [cytosol] | several | - | unknown gene and g.239935.CDS.968 and g.239935.CDS.878 and unknown gene | -
MANpts: D-mannose transport via PEP:Pyr PTS | D-Mannose [extracellular space] + Phosphoenolpyruvate [cytosol] => D-Mannose 6-phosphate [cytosol] + pyruvate [cytosol] | several | - | unknown genes and g.239935.CDS.878 and unknown gene and g.239935.CDS.968 | -
MELIBabc: melibiose transport via ABC system (import) | ATP [cytosol] + H2O [cytosol] + Melibiose [extracellular space] => ADP [cytosol] + H+ [cytosol] + Melibiose [cytosol] + phosphate [cytosol] | several | - | - | -
METALAabc: L-methionyl-L-alanine transport via ABC system | ATP [cytosol] + H2O [cytosol] + L-methionyl-L-alanine [extracellular space] => ADP [cytosol] + H+ [cytosol] + L-methionyl-L-alanine [cytosol] + phosphate [cytosol] | several | - | (g.239935.CDS.1405 or g.239935.CDS.1508) or (g.239935.CDS.251 or g.239935.CDS.925 or g.239935.CDS.1445) or g.239935.CDS.1205 | -
METDabc: D-methionine transport via ABC system | ATP [cytosol] + H2O [cytosol] + D-Methionine [extracellular space] => ADP [cytosol] + H+ [cytosol] + D-Methionine [cytosol] + phosphate [cytosol] | several | - | (g.239935.CDS.365 or g.239935.CDS.334 or g.239935.CDS.1347) and (g.239935.CDS.1124 or g.239935.CDS.504 or g.239935.CDS.955) and unknown gene | -
METSOX1abc: L-methionine S-oxide transport via ABC system | ATP [cytosol] + H2O [cytosol] + L-Methionine Sulfoxide [extracellular space] => ADP [cytosol] + H+ [cytosol] + L-Methionine Sulfoxide [cytosol] + phosphate [cytosol] | several | - | unknown gene and (g.239935.CDS.955 or g.239935.CDS.504 or g.239935.CDS.1124) and (g.239935.CDS.365 or g.239935.CDS.334 or g.239935.CDS.1347) | -
METSOX2abc: L-methionine R-oxide transport via ABC system | ATP [cytosol] + H2O [cytosol] + L-methionine-R-sulfoxide [extracellular space] => ADP [cytosol] + H+ [cytosol] + L-methionine-R-sulfoxide [cytosol] + phosphate [cytosol] | several | - | unknown gene and (g.239935.CDS.1347 or g.239935.CDS.365 or g.239935.CDS.334) and (g.239935.CDS.1124 or g.239935.CDS.504 or g.239935.CDS.955) | -
METabc: L-methionine transport via ABC system | ATP [cytosol] + H2O [cytosol] + L-methionine [extracellular space] => ADP [cytosol] + H+ [cytosol] + L-methionine [cytosol] + phosphate [cytosol] | several | - | unknown gene and (g.239935.CDS.1124 or g.239935.CDS.504 or g.239935.CDS.955) and (g.239935.CDS.1347 or g.239935.CDS.334 or g.239935.CDS.365) | -
METt2r: L-methionine reversible transport via proton symport | H+ [extracellular space] + L-methionine [extracellular space] <=> H+ [cytosol] + L-methionine [cytosol] | several | - | - | -
MK8t: Menaquinone Secretion/ Uptake (Menaquinone 8) | Menaquinone 8 [cytosol] <=> Menaquinone 8 [extracellular space] | several | - | - | -
MNLpts: mannitol transport via PEP:Pyr PTS | D-Mannitol [extracellular space] + Phosphoenolpyruvate [cytosol] => D-Mannitol 1-phosphate [cytosol] + pyruvate [cytosol] | several | - | g.239935.CDS.968 and unknown gene and g.239935.CDS.878 and unknown genes | -
MNt2: manganese transport in via proton symport | H+ [extracellular space] + Mn2+ [extracellular space] => H+ [cytosol] + Mn2+ [cytosol] | several | - | g.239935.CDS.100 | -
MOPSabc: MOPS transport via ABC system | ATP [cytosol] + H2O [cytosol] + 3-(n-Morpholino)Propanesulfonic Acid [extracellular space] => ADP [cytosol] + H+ [cytosol] + 3-(n-Morpholino)Propanesulfonic Acid [cytosol] + phosphate [cytosol] | several | - | unknown gene and g.239935.CDS.8 and unknown gene | -
MSO3abc: methanesulfonate transport via ABC system (periplasm) | ATP [cytosol] + H2O [cytosol] + methanesulfonate [extracellular space] => ADP [cytosol] + H+ [cytosol] + methanesulfonate [cytosol] + phosphate [cytosol] | several | - | unknown genes and g.239935.CDS.8 | -
NACt2r: Nicotinic acid transport by proton symport reversible | H+ [cytosol] + Nicotinate [cytosol] <=> H+ [extracellular space] + Nicotinate [extracellular space] | several | - | - | -
NAt3_1: Sodium Proton Antiporter (H:Na Is 1:1) | H+ [extracellular space] + Sodium [cytosol] <=> H+ [cytosol] + Sodium [extracellular space] | several | - | g.239935.CDS.59 or g.239935.CDS.1007 or (g.239935.CDS.1007 and unknown gene) | -
NH4tb: Transport of Ammonium ion | Ammonium [extracellular space] <=> Ammonium [cytosol] | several | - | g.239935.CDS.1324 or g.239935.CDS.1263 | -
NO3abc: nitrate transport via ABC system | ATP [cytosol] + H2O [cytosol] + Nitrate [extracellular space] => ADP [cytosol] + H+ [cytosol] + Nitrate [cytosol] + phosphate [cytosol] | several | - | g.239935.CDS.186 | -
O2t: O2 Transport (Diffusion) | O2 [extracellular space] <=> O2 [cytosol] | several | - | unknown gene | -
ORNabc: ornithine transport via ABC system | ATP [cytosol] + H2O [cytosol] + Ornithine [extracellular space] => ADP [cytosol] + H+ [cytosol] + Ornithine [cytosol] + phosphate [cytosol] | several | 3.6.3.21 | g.239935.CDS.1381 | -
PBt: Lead (Pb+2) ABC transporter | ATP [cytosol] + H2O [cytosol] + Lead [cytosol] => ADP [cytosol] + H+ [cytosol] + Lead [extracellular space] + phosphate [cytosol] | several | - | g.239935.CDS.459 or g.239935.CDS.1126 or g.239935.CDS.1243 | -
PHEt2r: L-phenylalanine reversible transport via proton symport | H+ [extracellular space] + L-phenylalanine [extracellular space] <=> H+ [cytosol] + L-phenylalanine [cytosol] | several | - | unknown gene and g.239935.CDS.1611 | -
PIabc: phosphate transport via ABC system | ATP [cytosol] + H2O [cytosol] + phosphate [extracellular space] => ADP [cytosol] + H+ [cytosol] + 2 phosphate [cytosol] | several | 3.6.3.27 | g.239935.CDS.1771 and g.239935.CDS.1535 and g.239935.CDS.1479 and g.239935.CDS.1571 | -
PNTOabc: Pantothenate transport via ECF transporter | ATP [cytosol] + H2O [cytosol] + (R)-Pantothenate [extracellular space] => ADP [cytosol] + H+ [cytosol] + phosphate [cytosol] + (R)-Pantothenate [cytosol] | several | - | - | -
PPAt2: propionate transporter, irreversible | propionate [cytosol] => propionate [extracellular space] | several | - | - | -
PROt4r: proline transporter | Sodium [extracellular space] + L-proline [extracellular space] <=> Sodium [cytosol] + L-proline [cytosol] | several | - | g.239935.CDS.1658 | -
PTRCabc: Putrescine-ABC transport | ATP [cytosol] + H2O [cytosol] + Putrescine [extracellular space] => ADP [cytosol] + H+ [cytosol] + phosphate [cytosol] + Putrescine [cytosol] | several | 3.6.3.31 | unknown genes and g.239935.CDS.1186 and g.239935.CDS.1055 and g.239935.CDS.1234 and g.239935.CDS.1520 and unknown gene | -
PYDAMabc: Pyridoxamine transport via ECF transporter | ATP [cytosol] + H2O [cytosol] + Pyridoxamine [extracellular space] => ADP [cytosol] + H+ [cytosol] + phosphate [cytosol] + Pyridoxamine [cytosol] | several | - | - | -
PYDXNabc: Pyridoxine transport via ECF transporter | ATP [cytosol] + H2O [cytosol] + Pyridoxine [extracellular space] => ADP [cytosol] + H+ [cytosol] + phosphate [cytosol] + Pyridoxine [cytosol] | several | - | - | -
PYDXabc: Pyridoxal transport via ECF transporter | ATP [cytosol] + H2O [cytosol] + Pyridoxal [extracellular space] => ADP [cytosol] + H+ [cytosol] + phosphate [cytosol] + Pyridoxal [cytosol] | several | - | - | -
Q8abc: Ubiquinone-8 uptake via ABC transporter | ATP [cytosol] + H2O [cytosol] + Ubiquinone-8 [extracellular space] => ADP [cytosol] + H+ [cytosol] + phosphate [cytosol] + Ubiquinone-8 [cytosol] | several | - | - | -
RAFFabc: raffinose transport via ABC system (import) | ATP [cytosol] + H2O [cytosol] + Raffinose [extracellular space] => ADP [cytosol] + H+ [cytosol] + phosphate [cytosol] + Raffinose [cytosol] | several | - | - | -
RIBFLVt2r: riboflavin transport in via proton symport reversible | H+ [extracellular space] + Riboflavin [extracellular space] <=> H+ [cytosol] + Riboflavin [cytosol] | several | - | g.239935.CDS.1296 | -
RIBabc: D-ribose transport via ABC system | ATP [cytosol] + H2O [cytosol] + D-ribose [extracellular space] => ADP [cytosol] + H+ [cytosol] + phosphate [cytosol] + D-ribose [cytosol] | several | 3.6.3.17 | - | -
SALCpts: salicin transport via PEP:Pyr PTS | Phosphoenolpyruvate [cytosol] + Salicin [extracellular space] => pyruvate [cytosol] + Salicin 6-phosphate [cytosol] | several | - | g.239935.CDS.878 and g.239935.CDS.1225 and g.239935.CDS.968 and g.239935.CDS.1225 and g.239935.CDS.1225 | -
SBTpts: D sorbitol transport via PEPPyr PTS | Phosphoenolpyruvate [cytosol] + D-glucitol [extracellular space] => pyruvate [cytosol] + D-Sorbitol 6-phosphate [cytosol] | several | - | unknown genes and g.239935.CDS.968 and g.239935.CDS.878 | -
SERt2r: L-serine reversible transport via proton symport | H+ [extracellular space] + L-serine [extracellular space] <=> H+ [cytosol] + L-serine [cytosol] | several | - | - | -
SHEMEabc: Siroheme transport via ABC system | ATP [cytosol] + H2O [cytosol] + Siroheme [extracellular space] => ADP [cytosol] + H+ [cytosol] + phosphate [cytosol] + Siroheme [cytosol] | several | - | - | -
SPMDabc: spermidine transport via ABC system | ATP [cytosol] + H2O [cytosol] + Spermidine [extracellular space] => ADP [cytosol] + H+ [cytosol] + phosphate [cytosol] + Spermidine [cytosol] | several | 3.6.3.31 | g.239935.CDS.1186 and unknown genes and g.239935.CDS.1520 and g.239935.CDS.1055 and g.239935.CDS.1234 | -
SRTNt2: Dopamine transport out via proton symport | H+ [cytosol] + serotonin(1+) [cytosol] => H+ [extracellular space] + serotonin(1+) [extracellular space] | several | - | - | -
SUCCt2r: succinate transport via proton symport | H+ [extracellular space] + Succinate [extracellular space] <=> H+ [cytosol] + Succinate [cytosol] | several | - | - | -
SUCpts: sucrose transport via PEP:Pyr PTS | Phosphoenolpyruvate [cytosol] + Sucrose [extracellular space] => pyruvate [cytosol] + Sucrose 6-phosphate [cytosol] | several | - | g.239935.CDS.878 and unknown genes and g.239935.CDS.968 | -
SULFACabc: sulfoacetate transport via ABC system | ATP [cytosol] + H2O [cytosol] + sulfoacetate [extracellular space] => ADP [cytosol] + H+ [cytosol] + phosphate [cytosol] + sulfoacetate [cytosol] | several | - | unknown gene and g.239935.CDS.8 and unknown gene | -
SULabc: sulfate transport via ABC system | ATP [cytosol] + H2O [cytosol] + sulfate [extracellular space] => ADP [cytosol] + H+ [cytosol] + phosphate [cytosol] + sulfate [cytosol] | several | 3.6.3.25 | unknown genes and g.239935.CDS.989 and unknown gene | -
TAURabc: taurine transport via ABC system | ATP [cytosol] + H2O [cytosol] + Taurine [extracellular space] => ADP [cytosol] + H+ [cytosol] + phosphate [cytosol] + Taurine [cytosol] | several | 3.6.3.36 | unknown genes and g.239935.CDS.8) or g.239935.CDS.186 | -
THMDt2r: Thymidine Transport in via Proton Symport Reversible | H+ [extracellular space] + Thymidine [extracellular space] <=> H+ [cytosol] + Thymidine [cytosol] | several | - | - | -
THMabc: thiamine transport via ABC system | ATP [cytosol] + H2O [cytosol] + Thiamin [extracellular space] => ADP [cytosol] + H+ [cytosol] + phosphate [cytosol] + Thiamin [cytosol] | several | - | (unknown gene and g.239935.CDS.526 and unknown genes and g.239935.CDS.1432 and unknown gene) | -
THMt3: Thiamine Transport in via Proton Antiport | H+ [cytosol] + Thiamin [extracellular space] <=> H+ [extracellular space] + Thiamin [cytosol] | several | - | g.239935.CDS.1211 | -
THRt2r: L-threonine reversible transport via proton symport | H+ [extracellular space] + L-threonine [extracellular space] <=> H+ [cytosol] + L-threonine [cytosol] | several | - | - | -
TREpts: trehalose transport via PEP:Pyr PTS | Phosphoenolpyruvate [cytosol] + Trehalose [extracellular space] => pyruvate [cytosol] + alpha,alpha-Trehalose 6-phosphate [cytosol] | several | 2.7.1.69 | g.239935.CDS.968 and unknown genes and g.239935.CDS.878 | -
TRPt2r: L-tryptophan reversible transport via proton symport | H+ [extracellular space] + L-tryptophan [extracellular space] <=> H+ [cytosol] + L-tryptophan [cytosol] | several | - | g.239935.CDS.1611 | -
TRYPTAt2: Tryptamine transport out via proton symport | H+ [cytosol] + tryptaminium [cytosol] => H+ [extracellular space] + tryptaminium [extracellular space] | several | - | - | -
TSULabc: thiosulfate transport via ABC system | ATP [cytosol] + H2O [cytosol] + thiosulfate(2-) [extracellular space] => ADP [cytosol] + H+ [cytosol] + phosphate [cytosol] + thiosulfate(2-) [cytosol] | several | 3.6.3.25 | g.239935.CDS.989 | -
TTDCAt2: Tetradecanoate transport via proton symport | H+ [extracellular space] + tetradecanoate (n-C14:0) [extracellular space] => H+ [cytosol] + tetradecanoate (n-C14:0) [cytosol] | several | - | unknown gene | -
TYMt2r: Tyramine transport in via proton symport reversible | H+ [extracellular space] + tyraminium [extracellular space] <=> H+ [cytosol] + tyraminium [cytosol] | several | - | - | -
TYRt2r: L-tyrosine reversible transport via proton symport | H+ [extracellular space] + L-tyrosine [extracellular space] <=> H+ [cytosol] + L-tyrosine [cytosol] | several | - | g.239935.CDS.1611 | -
URAt2: uracil transport in via proton symport | H+ [extracellular space] + uracil [extracellular space] => H+ [cytosol] + uracil [cytosol] | several | - | g.239935.CDS.1211 | -
URIt2r: Uridine Transport in via Proton Symport Reversible | H+ [extracellular space] + Uridine [extracellular space] <=> H+ [cytosol] + Uridine [cytosol] | several | - | - | -
VALabc: L-valine transport via ABC system | ATP [cytosol] + H2O [cytosol] + L-valine [extracellular space] => ADP [cytosol] + H+ [cytosol] + phosphate [cytosol] + L-valine [cytosol] | several | - | (g.239935.CDS.1767 or g.239935.CDS.1501) or (g.239935.CDS.1037 or g.239935.CDS.61 or g.239935.CDS.1459) or (g.239935.CDS.1811 or g.239935.CDS.1023) or (g.239935.CDS.1608 or g.239935.CDS.1213) or (g.239935.CDS.1749 or g.239935.CDS.1465) | -
VALt2r: L-valine reversible transport via proton symport | H+ [extracellular space] + L-valine [extracellular space] <=> H+ [cytosol] + L-valine [cytosol] | several | - | - | -
XANt2: xanthine transport in via proton symport | H+ [extracellular space] + Xanthine [extracellular space] => H+ [cytosol] + Xanthine [cytosol] | several | - | g.239935.CDS.120 | -
r2137: Major Facilitator(MFS) TCDB:2.A.1.14.6 | Chloride [extracellular space] <=> Chloride [cytosol] | several | - | g.239935.CDS.1164 or g.239935.CDS.1779 | -
Cuabc: Copper transport via ABC system | ATP [cytosol] + Cu2+ [extracellular space] + H2O [cytosol] => ADP [cytosol] + Cu2+ [cytosol] + H+ [cytosol] + phosphate [cytosol] | several | 3.6.3.4 | g.239935.CDS.1243 or g.239935.CDS.1126 or g.239935.CDS.459 | -
Cut1: Copper export via ATPase | ATP [cytosol] + Cu2+ [cytosol] + H2O [cytosol] => ADP [cytosol] + Cu2+ [extracellular space] + H+ [cytosol] + phosphate [cytosol] | several | 3.6.3, 3.6.3.4 | g.239935.CDS.459 or g.239935.CDS.1126 or g.239935.CDS.1243 | -
LYSabc: L-lysine transport via ABC system | ATP [cytosol] + H2O [cytosol] + L-lysinium(1+) [extracellular space] => ADP [cytosol] + H+ [cytosol] + L-lysinium(1+) [cytosol] + phosphate [cytosol] | several | 3.6.3.21 | g.239935.CDS.1381 | -
LYSt3r: L-lysine transport out via proton antiport reversible | H+ [extracellular space] + L-lysinium(1+) [cytosol] <=> H+ [cytosol] + L-lysinium(1+) [extracellular space] | several | - | g.239935.CDS.107 | -
MG2abc: magnesium transport via ABC system | ATP [cytosol] + H2O [cytosol] + magnesium [extracellular space] => ADP [cytosol] + H+ [cytosol] + magnesium [cytosol] + phosphate [cytosol] | several | 3.6.3.2 | unknown gene | -
MGt5: magnesium transport in/out via permease (no H+) | magnesium [cytosol] <=> magnesium [extracellular space] | several | - | g.239935.CDS.1329 | -